One subsystem of 1549855.20 (emmamglass/ProbioticsAndWomensHealth), a genome-scale metabolic model of Haematospirillum jordaniae: 3 reactions and 3 genes.
The model file names no subsystems; reactions are grouped by the subsystem or pathway that their identifiers have in BiGG, VMH, KEGG or MetaCyc, so a group may be only a fragment of its pathway.
The model names genes by KEGG entries, such as npu:Npun_F2137. These are probably homologs, not this organism's own genes.

1. 3,4-Dihydroxyphenylglycolaldehyde Reductase, EC 1.1.1.1
   3,4-Dihydroxymandelaldehyde + NADH + H+ <-> 3,4-Dihydroxyphenylethyleneglycol + NAD  (cytosol)
   Genes: npu:Npun_F2137

2. 3-Fumarylpyruvate Fumarylhydrolase, EC 3.7.1.-, 3.7.1.20, 3.7.1.5
   3-Fumarylpyruvate + H2O -> Pyruvate + H+ + Fumarate  (cytosol)
   Genes: hjo:AY555_03435

3. rxn01203, EC 4.1.2.-
   4-Oxobutanoate + Pyruvate <-> 2,4-Dihydroxyhept-2-enedioate  (cytosol)
   Genes: bov:BOV_0835

Subsystem: Tyrosine metabolism